Toluene degradation in an organism or community that the file does not name
Subsystem of S71_minglc_871_04-11-2021 (andreas-wagner-uzh/community-assembly-2022), a genome-scale metabolic model of an organism or community that the file does not name. It holds 3 reactions.
The model file names no subsystems; reactions are grouped by the subsystem or pathway that their identifiers have in BiGG, VMH, KEGG or MetaCyc, so a group may be only a fragment of its pathway.

- H2O + NADP + p-Hydroxybenzaldehyde <-> NADPH + H+ + 4hbz in the cytosol. 4-Hydroxybenzaldehyde:NADP+ oxidoreductase, no gene assigned.
- H2O + NAD + Benzaldehyde <-> NADH + H+ + Benzoate in the cytosol. Benzaldehyde:NAD+ oxidoreductase, no gene assigned.
- H2O + NAD + 3-Hydroxybenzaldehyde -> NADH + H+ + 3-Hydroxybenzoate in the cytosol. 3-hydroxybenzaldehyde:NAD+ oxidoreductase, no gene assigned.